# Biosynthesis of nucleotide sugars - Aspergillus fumigatus
KEGG pathway afm01250
Organism: Aspergillus fumigatus (Eukaryotes > Fungi > Ascomycetes > Eurotiomycetes)
Derived from the reference map by orthology, which does not show that the pathway is active here.
Class: Pathway map

UDP-GlcNAc biosynthesis, eukaryotes, Fru-6P => UDP-GlcNAc (module M00892, complete in this genome):
(1) D-Fructose 6-phosphate => D-Glucosamine 6-phosphate. L-Glutamine + D-Fructose 6-phosphate <=> L-Glutamate + D-Glucosamine 6-phosphate (R00768, EC 2.6.1.16). Catalysed by glutamine---fructose-6-phosphate transaminase (isomerizing): AFUA_6G06340.
(2) D-Glucosamine 6-phosphate => N-Acetyl-D-glucosamine 6-phosphate. Acetyl-CoA + D-Glucosamine 6-phosphate <=> CoA + N-Acetyl-D-glucosamine 6-phosphate (R02058, EC 2.3.1.4). Catalysed by glucosamine-phosphate N-acetyltransferase: AFUA_6G02460.
(3) N-Acetyl-D-glucosamine 6-phosphate <=> N-Acetyl-alpha-D-glucosamine 1-phosphate (R08193, EC 5.4.2.3). Catalysed by phosphoacetylglucosamine mutase: AFUA_1G06210.
(4) N-Acetyl-alpha-D-glucosamine 1-phosphate => UDP-N-acetyl-alpha-D-glucosamine. UTP + N-Acetyl-alpha-D-glucosamine 1-phosphate <=> Diphosphate + UDP-N-acetyl-alpha-D-glucosamine (R00416, EC 2.7.7.23). Catalysed by UDP-N-acetylglucosamine/UDP-N-acetylgalactosamine diphosphorylase: AFUA_7G02180.

UDP-Glc biosynthesis, Glc => UDP-Glc (module M00549, complete in this genome):
(1) alpha-D-Glucose => alpha-D-Glucose 6-phosphate. ATP + alpha-D-Glucose <=> ADP + alpha-D-Glucose 6-phosphate (R01786, EC 2.7.1.1). Catalysed by hexokinase: AFUA_2G00450, AFUA_2G05910, AFUA_2G16330, AFUA_6G02230, AFUA_6G03980, AFUA_7G04040.
(2) alpha-D-Glucose 6-phosphate => D-Glucose 1-phosphate. D-Glucose 1-phosphate <=> alpha-D-Glucose 6-phosphate (R00959, EC 5.4.2.2). Catalysed by phosphoglucomutase: AFUA_2G02120, AFUA_3G11830.
(3) D-Glucose 1-phosphate => UDP-glucose. UTP + D-Glucose 1-phosphate <=> Diphosphate + UDP-glucose (R00289, EC 2.7.7.9). Catalysed by UTP--glucose-1-phosphate uridylyltransferase: AFUA_7G01830.

GDP-Man biosynthesis, Man => GDP-Man (module M01015, complete in this genome):
(1) D-Mannose => D-Mannose 6-phosphate. ATP + D-Mannose <=> ADP + D-Mannose 6-phosphate (R01326, EC 2.7.1.1). Catalysed by hexokinase: AFUA_2G00450, AFUA_2G05910, AFUA_2G16330, AFUA_6G02230, AFUA_6G03980, AFUA_7G04040.
(2) D-Mannose 6-phosphate <=> D-Mannose 1-phosphate (R01818, EC 5.4.2.8). Catalysed by phosphomannomutase: AFUA_3G03020; phosphomannomutase: AFUA_6G06580.
(3) D-Mannose 1-phosphate => GDP-mannose. GTP + D-Mannose 1-phosphate <=> Diphosphate + GDP-mannose (R00885, EC 2.7.7.13). Catalysed by mannose-1-phosphate guanylyltransferase: AFUA_4G11510, AFUA_6G07620.

UDP-Gal biosynthesis, Gal => UDP-Gal (module M00554, complete in this genome):
(1) alpha-D-Galactose => alpha-D-Galactose 1-phosphate. ATP + alpha-D-Galactose <=> ADP + alpha-D-Galactose 1-phosphate (R01092, EC 2.7.1.6). Catalysed by galactokinase: AFUA_3G10300.
(2) alpha-D-Galactose 1-phosphate => UDP-alpha-D-galactose. UDP-glucose + alpha-D-Galactose 1-phosphate <=> D-Glucose 1-phosphate + UDP-alpha-D-galactose (R00955, EC 2.7.7.12). Catalysed by UDPglucose--hexose-1-phosphate uridylyltransferase: AFUA_2G11560.

UDP-Galf biosynthesis, UDP-Glc => UDP-Galf (module M01004, complete in this genome):
(1) UDP-glucose <=> UDP-alpha-D-galactose (R00291, EC 5.1.3.2). Catalysed by UDP-glucose 4-epimerase: AFUA_3G07910, AFUA_4G14090, AFUA_5G10780.
(2) UDP-alpha-D-galactose <=> UDP-alpha-D-galactofuranose (R00505, EC 5.4.99.9). Catalysed by UDP-galactopyranose mutase: AFUA_3G12690.

GDP-D-Rha4N biosynthesis, Fru-6P => GDP-D-Rha4N (module M01006, partly present):
(1) D-Fructose 6-phosphate <=> D-Mannose 6-phosphate. D-Mannose 6-phosphate <=> D-Fructose 6-phosphate (R00772, EC 5.3.1.8). Catalysed by mannose-6-phosphate isomerase: AFUA_1G13280, AFUA_4G08410.
(2) D-Mannose 6-phosphate => D-Mannose 1-phosphate. Reaction R01818 (AFUA_3G03020, AFUA_6G06580), as in step 2 of module M01015.
(3) D-Mannose 1-phosphate => GDP-mannose. Reaction R00885 (AFUA_4G11510, AFUA_6G07620), as in step 3 of module M01015.
(4) GDP-mannose => GDP-4-dehydro-6-deoxy-D-mannose. GDP-mannose <=> GDP-4-dehydro-6-deoxy-D-mannose + H2O (R00888, EC 4.2.1.47). Catalysed by GDPmannose 4,6-dehydratase: AFUA_7G06990.
(5) GDP-4-dehydro-6-deoxy-D-mannose => GDP-4-amino-4,6-dideoxy-alpha-D-mannose. Reaction R10460. No gene is listed for this step.

Further reactions:
* N-Acetyl-alpha-D-galactosamine 1-phosphate => UDP-N-acetyl-D-galactosamine. UTP + N-Acetyl-alpha-D-galactosamine 1-phosphate <=> Diphosphate + UDP-N-acetyl-D-galactosamine (R10183, EC 2.7.7.83). Catalysed by UDP-N-acetylglucosamine/UDP-N-acetylgalactosamine diphosphorylase: AFUA_7G02180.
* dTDP-4-dehydro-beta-L-rhamnose => dTDP-L-rhamnose. dTDP-L-rhamnose + NADP+ <=> dTDP-4-dehydro-beta-L-rhamnose + NADPH + H+ (R02777, EC 1.1.1.133). Catalysed by dTDP-4-dehydrorhamnose reductase: AFUA_5G02240.
* UDP-glucose => UDP-glucuronate. UDP-glucose + H2O + 2 NAD+ <=> UDP-glucuronate + 2 NADH + 2 H+ (R00286, EC 1.1.1.22). Catalysed by UDPglucose 6-dehydrogenase: AFUA_1G17020, AFUA_8G00920.
* myo-Inositol => D-Glucuronate. myo-Inositol + Oxygen <=> D-Glucuronate + H2O (R01184, EC 1.13.99.1). Catalysed by inositol oxygenase: AFUA_2G10230.
* alpha-D-Glucose 6-phosphate <=> D-Fructose 6-phosphate (R13199, EC 5.3.1.9). Catalysed by glucose-6-phosphate isomerase: AFUA_2G09790.
* D-Fructose => D-Fructose 6-phosphate. ATP + D-Fructose <=> ADP + D-Fructose 6-phosphate (R00760, EC 2.7.1.1). Catalysed by hexokinase: AFUA_2G00450, AFUA_2G05910, AFUA_2G16330, AFUA_6G02230, AFUA_6G03980, AFUA_7G04040.
* D-Glucosamine => D-Glucosamine 6-phosphate. ATP + D-Glucosamine <=> ADP + D-Glucosamine 6-phosphate (R01961, EC 2.7.1.1). Catalysed by hexokinase: AFUA_2G00450, AFUA_2G05910, AFUA_2G16330, AFUA_6G02230, AFUA_6G03980, AFUA_7G04040.

Modules complete in this genome:
* UDP-Glc biosynthesis, Glc => UDP-Glc (M00549)
* UDP-Gal biosynthesis, Gal => UDP-Gal (M00554)
* UDP-GlcNAc biosynthesis, eukaryotes, Fru-6P => UDP-GlcNAc (M00892)
* UDP-Galf biosynthesis, UDP-Glc => UDP-Galf (M01004)
* GDP-Man biosynthesis, Man => GDP-Man (M01015)
* GDP-Man biosynthesis, Fru-6P => GDP-Man (M01000)
